# Atrazine degradation - Allobosea sp. RAC05
KEGG pathway bos00791
Organism: Allobosea sp. RAC05 (Prokaryotes > Bacteria > Alphaproteobacteria > Allobosea)
Genes are placed on KEGG's reference pathway by orthology. The organism may not use every step.
Class: Metabolism > Xenobiotics biodegradation and metabolism

## Reactions
- Urea => CO2. Urea + H2O <=> CO2 + 2 Ammonia (R00131, EC 3.5.1.5). Catalysed by urease subunit alpha: ureC (BSY19_1874); urease subunit gamma/beta: ureB (BSY19_1873).
- Urea-1-carboxylate => CO2. Urea-1-carboxylate + H2O <=> 2 CO2 + 2 Ammonia (R00005, EC 3.5.1.54). Catalysed by allophanate hydrolase: atzF (BSY19_3609).
- Urea => HCO3-. Urea + 2 H2O <=> HCO3- + 2 Ammonia (R13420, EC 3.5.1.5). Catalysed by urease subunit alpha: ureC; urease subunit gamma/beta: ureB.
- 1-Carboxybiuret => Urea-1,3-dicarboxylate. 1-Carboxybiuret + H2O <=> Urea-1,3-dicarboxylate + Ammonia (R12333, EC 3.5.1.131). Catalysed by 1-carboxybiuret hydrolase: BSY19_3606.
- Biuret => Urea-1-carboxylate. Biuret + H2O <=> Urea-1-carboxylate + Ammonia (R05563, EC 3.5.1.84). Catalysed by biuret amidohydrolase: BSY19_3608.
